One subsystem of blankName (kaist-sbml/BtaSBML2964), a genome-scale metabolic model of Homo sapiens: 20 reactions and 27 genes.

- ATP + galactose => ADP + alpha-D-galactose-1-phosphate + H+ in the cytosol. MAR04130 (EC 2.7.1.6), encoded by GALK1 or GALK2.
- glucose-1-phosphate + UDP-galactose <=> alpha-D-galactose-1-phosphate + UDP-glucose in the cytosol. UDP-glucose:alpha-D-galactose-1-phosphate uridylyltransferase (EC 2.7.7.12), encoded by GALT.
- alpha-D-galactose-1-phosphate + H+ + UTP => PPi + UDP-galactose in the cytosol. UTP:alpha-D-galactose-1-phosphate uridylyltransferase (EC 2.7.7.12), encoded by GALT.
- UDP-galactose <=> UDP-glucose in the cytosol. UDP-glucose 4-epimerase (EC 5.1.3.2), encoded by GALE. PMID 191453, 845161.
- galactose-1-phosphate + UDP-glucose => glucose-1-phosphate + UDP-galactose in the cytosol. UDP-glucose:alpha-D-galactose-1-phosphate uridylyltransferase (EC 2.7.7.12), encoded by GALT. PMID 10993714.
- glucose-1-phosphate + H+ + UTP => PPi + UDP-glucose in the cytosol. UTP:alpha-D-glucose-1-phosphate uridylyltransferase (EC 2.7.7.9), encoded by UGP2. PMID 223665, 4433565, 4436332, 6318818, 6320876, 8612650.
- H2O + sucrose => fructose + glucose in the extracellular. sucrose glucohydrolase (EC 3.2.1.10, 3.2.1.20, 3.2.1.48), encoded by SI or GAA or GANC or MGAM. PMID 12055199.
- 3-keto-beta-D-galactose + glucose <=> 3-ketolactose + H2O in the extracellular. 3-Ketolactose galactohydrolase (EC 3.2.1.23), encoded by GLB1 or GLB1L or LCT or TMPPE. PMID 3109378.
- lactose + NAD+ <=> 3-ketolactose + H+ + NADH in the extracellular. Lactose:(acceptor) 3-oxidoreductase (EC 1.1.99.13), no gene assigned.
- ATP + galactose => ADP + galactose-1-phosphate + H+ in the cytosol. ATP:alpha-D-galactose 1-phosphotransferase (EC 2.7.1.6), encoded by GALK1 or FAM227B or GALK2. PMID 8908517.
- H2O + lactose => galactose + glucose in the extracellular. Lactose galactohydrolase (EC 3.2.1.23, 3.2.1.108), encoded by GLB1 or GLB1L or LCT or TMPPE. PMID 6786877.
- galactosylglycerol + H2O => galactose + glycerol in the extracellular. Galactosylglycerol galactohydrolase (EC 3.2.1.22, 3.2.1.23), encoded by GLA or GLB1 or RPL36A. PMID 3569296.
- glucose + UDP-galactose => H+ + lactose + UDP in the Golgi apparatus. UDP-alpha-D-galactose:D-glucose 4-beta-D-galactosyltransferase (EC 2.4.1.22), encoded by LALBA or B4GALT1 or B4GALT2.
- ATP + D-tagatose => ADP + D-tagatose-6-phosphate + H+ in the cytosol. ATP:D-tagatose 6-phosphotransferase (EC 2.7.1.3), encoded by KHK.
- CDP + H+ + tagatose-1,6-bisphosphate <=> CTP + D-tagatose-6-phosphate in the cytosol. CTP:D-tagatose 6-phosphate 1-phosphotransferase (EC 2.7.1.11), encoded by PFKP or PFKL or PFKM. PMID 131802, 1810251, 193556, 2987258, 6091737.
- D-tagatose-6-phosphate + ITP <=> H+ + IDP + tagatose-1,6-bisphosphate in the cytosol. ITP:D-tagatose 6-phosphate 1-phosphotransferase (EC 2.7.1.11), encoded by PFKP or PFKL or PFKM. PMID 131802, 1810251.
- D-tagatose-6-phosphate <=> DHAP + glyceraldehyde in the cytosol. MAR08762 (EC 4.1.2.13), encoded by ALDOC or ALDOA or ALDOB or LOC112694756 [LOC132343858].
- D-Tagatose 1-Phosphate <=> DHAP + glyceraldehyde in the cytosol. D-Tagatose 1-Phosphate D-Glyceraldehyde-3-Phosphate-Lyase (EC 4.1.2.13), encoded by ALDOB. PMID 2996495, 6284103, 6298387.
- H2O + lactose => galactose + glucose in the lysosome. MAR08764 (EC 3.2.1.108), encoded by LCT.
- ATP + D-tagatose => ADP + H+ + D-Tagatose 1-Phosphate in the cytosol. Ketohexokinase (D-Tagatose) (EC 2.7.1.3), encoded by KHK. PMID 2996495, 6284103, 6298387.

Genes: UGP2, GALE, GALK1, GALK2, GALT, SI, GAA, GANC, MGAM, FAM227B, GLB1, GLB1L, LCT, TMPPE, GLA, RPL36A, PFKP, PFKL, PFKM, LALBA, B4GALT1, B4GALT2, KHK, ALDOC, ALDOA, ALDOB, LOC112694756

Subsystem: Galactose metabolism